Transport, mitochondria in an organism that the file does not name
Subsystem of OptFlux repository model iRC1080, a genome-scale metabolic model of an organism that the file does not name. It holds 113 reactions and 60 genes.

- 1-Aminocyclopropane-1-carboxylate [cytosol] <-> 1-Aminocyclopropane-1-carboxylate [mitochondria]. 1-Aminocyclopropane-1-carboxylate transport, mitochondria, no gene assigned.
- (R)-2,3-Dihydroxy-3-methylbutanoate [cytosol] <-> (R)-2,3-Dihydroxy-3-methylbutanoate [mitochondria]. 2,3-Dihydroxy-3-methylbutanoate transport, mitochondria, no gene assigned.
- 2-Dehydropantoate [cytosol] <-> 2-Dehydropantoate [mitochondria]. 2-Dehydropantoate transport, mitochondria, no gene assigned.
- D-Glycerate 2-phosphate [cytosol] <-> D-Glycerate 2-phosphate [mitochondria]. glycerate transport, mitochondria, no gene assigned.
- 3-(4-Hydroxyphenyl)pyruvate [cytosol] + H+ [cytosol] <-> 3-(4-Hydroxyphenyl)pyruvate [mitochondria] + H+ [mitochondria]. 3-(4-hydroxyphenyl)pyruvate mitochondrial transport via proton symport, no gene assigned.
- (S)-3-Methyl-2-oxopentanoate [cytosol] <-> (S)-3-Methyl-2-oxopentanoate [mitochondria]. 3-Methyl-2-oxopentanoate transport, diffusion, mitochondria, no gene assigned.
- 4-Aminobutanoate [cytosol] <-> 4-Aminobutanoate [mitochondria]. 4-aminobutanoate transport via diffusion, mitochondria, no gene assigned.
- 4-Aminobutanoate [cytosol] + H+ [cytosol] -> 4-Aminobutanoate [mitochondria] + H+ [mitochondria]. Gamma-aminobutyric acid permease, mitochondrial, encoded by CRv4_Au5.s4.g11803.t1.
- 4-Methyl-2-oxopentanoate [cytosol] <-> 4-Methyl-2-oxopentanoate [mitochondria]. 4-Methyl-2-oxopentanoate transport via diffusion, mitochondria, no gene assigned.
- 5-Formyltetrahydrofolate [cytosol] + H+ [cytosol] <-> 5-Formyltetrahydrofolate [mitochondria] + H+ [mitochondria]. 5-Formyltetrahydrofolate uptake carrier, mitochondria, encoded by CRv4_Au5.s1.g1126.t1.
- 5-Methylthioadenosine [cytosol] <-> 5-Methylthioadenosine [mitochondria]. 5-Methylthioadenosine transport via diffusion, mitochondria, no gene assigned.
- Acetoacetate [cytosol] <-> Acetoacetate [mitochondria]. Acetoacetate transport via diffusion, mitochondria, no gene assigned.
- Acetyl-CoA [cytosol] + CoA [mitochondria] <-> Acetyl-CoA [mitochondria] + CoA [cytosol]. Acetyl-CoA:CoA antiporter, mitochondrial, encoded by CRv4_Au5.s7.g14228.t1.
- O-Acetyl-L-serine [mitochondria] -> O-Acetyl-L-serine [cytosol]. efflux pump for O-acetylserine, mitochondria, encoded by CRv4_Au5.s12.g3233.t1.
- Acetate [cytosol] <-> Acetate [mitochondria]. acetate transport, mitochondrial, no gene assigned.
- Adenosine [cytosol] <-> Adenosine [mitochondria]. Equilibrative nucleoside transporter, mitochondrial, encoded by CRv4_Au5.s1.g2400.t1.
- beta-Alanine [cytosol] <-> beta-Alanine [mitochondria]. beta-alanine transport, mitochondria, no gene assigned.
- L-Alanine [cytosol] + Sodium [cytosol] <-> L-Alanine [mitochondria] + Sodium [mitochondria]. Neutral amino acid transporter (ala-L), mitochondrial, encoded by CRv4_Au5.s2.g9042.t1.
- L-Alanine [cytosol] + H+ [cytosol] <-> L-Alanine [mitochondria] + H+ [mitochondria]. Amino acid transporter (ala-L), mitochondrial, encoded by CRv4_Au5.s1.g1788.t1 or CRv4_Au5.s7.g14019.t1.
- Allantoin [cytosol] + H+ [cytosol] <-> Allantoin [mitochondria] + 2 H+ [mitochondria]. Allantoin permease, mitochondrial, encoded by CRv4_Au5.s2.g9288.t1.
- Allantoate [cytosol] <-> Allantoate [mitochondria]. allantoate transport via diffusion, mitochondria, no gene assigned.
- S-Adenosylmethioninamine [cytosol] <-> S-Adenosylmethioninamine [mitochondria]. S-Adenosylmethioninamine transport via diffusion, mitochondria, no gene assigned.
- S-Adenosyl-L-homocysteine [cytosol] + S-Adenosyl-L-methionine [mitochondria] <-> S-Adenosyl-L-homocysteine [mitochondria] + S-Adenosyl-L-methionine [cytosol]. S-Adenosyl-L-methionine reversible transport, mitochondrial, encoded by CRv4_Au5.s6.g13125.t1.
- L-Asparagine [cytosol] + Sodium [cytosol] <-> L-Asparagine [mitochondria] + H+ [mitochondria] + Sodium [mitochondria]. Asparagine/Na+ symporter, mitochondrial, encoded by CRv4_Au5.s2.g9042.t1.
- L-Asparagine [cytosol] + H+ [cytosol] <-> L-Asparagine [mitochondria] + 2 H+ [mitochondria]. Asparagine/H+ symporter, mitochondrial, encoded by CRv4_Au5.s13.g4507.t1.
- L-Aspartate [cytosol] + Sodium [cytosol] <-> L-Aspartate [mitochondria] + Sodium [mitochondria]. Aspartate:Na+ symporter, mitochondrial, encoded by CRv4_Au5.s10.g767.t1.
- L-Aspartate [cytosol] + H+ [cytosol] <-> L-Aspartate [mitochondria] + H+ [mitochondria]. Amino acid transporter (asp-L), mitochondrial, encoded by CRv4_Au5.s6.g12686.t1.
- ADP [mitochondria] + ATP [cytosol] + 3 H+ [mitochondria] -> ADP [cytosol] + ATP [mitochondria] + 3 H+ [cytosol]. ADP/ATP transporter, mitochondrial, encoded by CRv4_Au5.s6.g13541.t1 or CRv4_Au5.s9.g15209.t1 or CRv4_Au5.s9.g15368.t1.
- L-Citrulline [cytosol] <-> L-Citrulline [mitochondria]. citrulline transport via diffusion, mitochondria, no gene assigned.
- CO2 [cytosol] <-> CO2 [mitochondria]. CO2 transport, mitochondrial, no gene assigned.
- CoA [cytosol] <-> CoA [mitochondria]. CoA transporter, no gene assigned.
- dADP [cytosol] + dATP [mitochondria] <-> dADP [mitochondria] + dATP [cytosol]. Deoxynucleotide carrier (datp), mitochondrial, encoded by CRv4_Au5.s19.g8092.t1.
- dCDP [cytosol] + dCTP [mitochondria] <-> dCDP [mitochondria] + dCTP [cytosol]. Deoxynucleotide carrier (dctp), mitochondrial, encoded by CRv4_Au5.s19.g8092.t1.
- dGDP [cytosol] + dGTP [mitochondria] <-> dGDP [mitochondria] + dGTP [cytosol] + H+ [mitochondria]. Deoxynucleotide carrier (dgtp), mitochondrial, encoded by CRv4_Au5.s19.g8092.t1.
- (S)-Dihydroorotate [cytosol] <-> (S)-Dihydroorotate [mitochondria] + H+ [mitochondria]. (S)-Dihydroorotate transport via diffusion, mitochondria, no gene assigned.
- H+ [cytosol] + D-Lactate [cytosol] <-> H+ [mitochondria] + D-Lactate [mitochondria]. D-lactate transport, mitochondrial, no gene assigned.
- dTDP [cytosol] + dTTP [mitochondria] <-> dTDP [mitochondria] + dTTP [cytosol]. Deoxynucleotide carrier (dttp), mitochondrial, encoded by CRv4_Au5.s19.g8092.t1.
- Ethanol [cytosol] <-> Ethanol [mitochondria]. ethanol transport to mitochondria (diffusion), no gene assigned.
- Butanoyl-CoA [cytosol] <-> Butanoyl-CoA [mitochondria]. butanoyl-CoA transport (mitochondria), no gene assigned.
- FADH2 [cytosol] <-> FADH2 [mitochondria]. FADH2 transport, mitochondria, no gene assigned.
- FAD [cytosol] <-> FAD [mitochondria]. FAD transport by free diffusion, mitochondria, no gene assigned.
- Formate [mitochondria] + H+ [mitochondria] -> Formate [cytosol] + H+ [cytosol]. formate transport out via proton symport, mitochondrial, encoded by CRv4_Au5.s1.g1213.t1 or CRv4_Au5.s3.g11354.t1 or CRv4_Au5.s7.g14150.t1.
- trans,trans-Farnesyl diphosphate [cytosol] <-> trans,trans-Farnesyl diphosphate [mitochondria]. farnesyl pyrophosphate transport, mitochondria, no gene assigned.
- L-Glutamine [cytosol] + H+ [cytosol] -> L-Glutamine [mitochondria] + H+ [mitochondria]. Vacuolar amino acid transporter (gln-L), mitochondrial, encoded by CRv4_Au5.s13.g4507.t1.
- Glycolate [cytosol] <-> Glycolate [mitochondria]. glycolate transport, mitochondria, no gene assigned.
- Glycine [cytosol] + Sodium [cytosol] <-> Glycine [mitochondria] + Sodium [mitochondria]. Neutral amino acid transporter (gly), mitochondrial, encoded by CRv4_Au5.s2.g9042.t1.
- Glycine [cytosol] + H+ [cytosol] <-> Glycine [mitochondria] + H+ [mitochondria]. Amino acid transporter (gly), mitochondrial, encoded by CRv4_Au5.s1.g1788.t1 or CRv4_Au5.s7.g14019.t1.
- GMP [cytosol] <-> GMP [mitochondria] + H+ [mitochondria]. GMP transport, mitochondria, no gene assigned.
- Hydrogen peroxide [cytosol] <-> Hydrogen peroxide [mitochondria]. hydrogen peroxide transport via diffusion, mitochondria, no gene assigned.
- H2O [cytosol] <-> H2O [mitochondria]. H2O transport, mitochondrial, encoded by CRv4_Au5.s12.g4049.t1 or CRv4_Au5.s17.g7269.t1.
- H2 [cytosol] <-> H2 [mitochondria]. hydrogen transport, mitochondria, no gene assigned.
- H+ [cytosol] + Bicarbonate [cytosol] -> H+ [mitochondria] + Bicarbonate [mitochondria]. hco3 transport, mitochondria, no gene assigned.
- L-Homocysteine [cytosol] <-> L-Homocysteine [mitochondria]. homocysteine transport, mitochondria, no gene assigned.
- Hydroxymethylglutaryl-CoA [cytosol] <-> Hydroxymethylglutaryl-CoA [mitochondria]. Hydroxymethylglutaryl-CoA reversible mitochondrial transport, no gene assigned.
- H+ [cytosol] + L-Isoleucine [cytosol] <-> H+ [mitochondria] + L-Isoleucine [mitochondria]. Vacuolar amino acid transporter (ile-L), mitochondrial, encoded by CRv4_Au5.s13.g4507.t1.
- H+ [cytosol] + L-Leucine [cytosol] <-> H+ [mitochondria] + L-Leucine [mitochondria]. Vacuolar amino acid transporter (leu-L), mitochondrial, encoded by CRv4_Au5.s13.g4507.t1.
- H+ [cytosol] + 5,10-Methenyltetrahydrofolate [cytosol] <-> H+ [mitochondria] + 5,10-Methenyltetrahydrofolate [mitochondria]. 5,10-Methenyltetrahydrofolate uptake carrier, mitochondria, encoded by CRv4_Au5.s1.g1126.t1.
- L-Methionine [cytosol] <-> L-Methionine [mitochondria]. methionine transport, mitochondria, no gene assigned.
- H+ [cytosol] + 5,10-Methylenetetrahydrofolate [cytosol] <-> H+ [mitochondria] + 5,10-Methylenetetrahydrofolate [mitochondria]. 5,10-Methylenetetrahydrofolate uptake carrier, mitochondria, encoded by CRv4_Au5.s1.g1126.t1.
- ATP [mitochondria] + H2O [mitochondria] + Sodium [mitochondria] -> ADP [mitochondria] + H+ [mitochondria] + Sodium [cytosol] + Phosphate [mitochondria]. Na+-translocating F-type ATPase, mitochondrial (EC 3.6.3.15, 3.6.3.7), encoded by (CRv4_Au5.s17.g7007.t1 and CRv4_Au5.s10.g33.t1) or (CRv4_Au5.s17.g7007.t1 and CRv4_Au5.s2.g9136.t1).
- H+ [mitochondria] + Sodium [cytosol] <-> H+ [cytosol] + Sodium [mitochondria]. Na+/H+ antiporter, mitochondrial, encoded by CRv4_Au5.s16.g6479.t1 or CRv4_Au5.s2.g9429.t1.
- Sodium [cytosol] <-> Sodium [mitochondria]. Voltage-sensitive Na+ channel, mitochondrial, encoded by CRv4_Au5.s16.g6362.t1.
- NADH [cytosol] -> NADH [mitochondria]. nadh transport, mitochondrial, no gene assigned.
- NAD+ [cytosol] <-> NAD+ [mitochondria]. nad transport, mitochondrial, no gene assigned.
- H+ [cytosol] + Ammonium [cytosol] <-> H+ [mitochondria] + Ammonium [mitochondria]. ammonia transport, mitochondria, no gene assigned.
- O2 [cytosol] <-> O2 [mitochondria]. O2 transport (diffusion), no gene assigned.
- Isocitrate [mitochondria] + Oxaloacetate [cytosol] <-> Isocitrate [cytosol] + Oxaloacetate [mitochondria]. Dicarboxylate/tricarboxylate carrier (oaa:icit), mitochondrial, encoded by CRv4_Au5.s16.g6506.t1.
- 2-Oxoglutarate [cytosol] + Isocitrate [mitochondria] <-> 2-Oxoglutarate [mitochondria] + Isocitrate [cytosol]. Dicarboxylate/tricarboxylate carrier (akg:icit), mitochondrial, encoded by CRv4_Au5.s16.g6506.t1.
- 2-Oxoglutarate [cytosol] + Sodium [cytosol] <-> 2-Oxoglutarate [mitochondria] + Sodium [mitochondria]. 2-oxoglutarate transport to mitochondriat by sodium-ion symport, no gene assigned.
- 2-Oxoglutarate [cytosol] + Citrate [mitochondria] <-> 2-Oxoglutarate [mitochondria] + Citrate [cytosol]. Dicarboxylate/tricarboxylate carrier (akg:cit), mitochondrial, encoded by CRv4_Au5.s16.g6506.t1.
- 2-Oxoglutarate [mitochondria] + L-Malate [cytosol] <-> 2-Oxoglutarate [cytosol] + L-Malate [mitochondria]. Dicarboxylate/tricarboxylate carrier (mal:akg), mitochondrial, encoded by CRv4_Au5.s16.g6506.t1.
- 2-Oxoglutarate [mitochondria] + Oxaloacetate [cytosol] <-> 2-Oxoglutarate [cytosol] + Oxaloacetate [mitochondria]. Dicarboxylate/tricarboxylate carrier (oaa:akg), mitochondrial, encoded by CRv4_Au5.s16.g6506.t1.
- L-Malate [mitochondria] + Oxaloacetate [cytosol] <-> L-Malate [cytosol] + Oxaloacetate [mitochondria]. Dicarboxylate/tricarboxylate carrier (mal:oaa), mitochondrial, encoded by CRv4_Au5.s16.g6506.t1.
- L-Malate [cytosol] + Succinate [mitochondria] <-> L-Malate [mitochondria] + Succinate [cytosol]. dicarboxylate transport, mitochondrial, no gene assigned.
- L-Malate [cytosol] + Sodium [cytosol] <-> L-Malate [mitochondria] + Sodium [mitochondria]. L-malate transport to mitochondria by sodium-ion symport, no gene assigned.
- Citrate [mitochondria] + L-Malate [cytosol] <-> Citrate [cytosol] + L-Malate [mitochondria]. Dicarboxylate/tricarboxylate carrier (mal:cit), mitochondrial, encoded by CRv4_Au5.s16.g6506.t1.
- Citrate [cytosol] + Isocitrate [mitochondria] <-> Citrate [mitochondria] + Isocitrate [cytosol]. Dicarboxylate/tricarboxylate carrier (cit:icit), mitochondrial, encoded by CRv4_Au5.s16.g6506.t1.
- Citrate [mitochondria] + Oxaloacetate [cytosol] <-> Citrate [cytosol] + Oxaloacetate [mitochondria]. Dicarboxylate/tricarboxylate carrier (oaa:cit), mitochondrial, encoded by CRv4_Au5.s16.g6506.t1.
- Isocitrate [mitochondria] + L-Malate [cytosol] <-> Isocitrate [cytosol] + L-Malate [mitochondria]. Dicarboxylate/tricarboxylate carrier (mal:icit), mitochondrial, encoded by CRv4_Au5.s16.g6506.t1.
- Fumarate [mitochondria] + Succinate [cytosol] <-> Fumarate [cytosol] + Succinate [mitochondria]. Succinate/fumarate antiporter, mitochondrial, encoded by CRv4_Au5.s6.g12602.t1.
- Protoheme [cytosol] <-> Protoheme [mitochondria]. protoheme transport (mitochondria), no gene assigned.
- Phosphate [cytosol] <-> Phosphate [mitochondria]. Phosphate carrier, mitochondrial, encoded by CRv4_Au5.s3.g10596.t1.
- Sodium [cytosol] + Phosphate [cytosol] <-> Sodium [mitochondria] + Phosphate [mitochondria]. Pi:Na+ symporter, mitochondrial, encoded by CRv4_Au5.s1.g2299.t1 or CRv4_Au5.s12.g2868.t1 or CRv4_Au5.s12.g2906.t1 or CRv4_Au5.s2.g9693.t1 or CRv4_Au5.s2.g9695.t1 or CRv4_Au5.s26.g9996.t1 or CRv4_Au5.s26.g9997.t1.
- H+ [cytosol] + Phosphate [cytosol] <-> H+ [mitochondria] + Phosphate [mitochondria]. phosphate transport, mitochondrial, encoded by CRv4_Au5.s16.g6787.t1 or CRv4_Au5.s16.g6789.t1 or CRv4_Au5.s2.g8307.t1 or CRv4_Au5.s2.g9694.t1.
- Palmitoyl-CoA (n-C16:0CoA) [mitochondria] <-> Palmitoyl-CoA (n-C16:0CoA) [cytosol]. palmitoyl-CoA transport (mitochondria), no gene assigned.
- (R)-Pantothenate [cytosol] <-> (R)-Pantothenate [mitochondria]. pantothentate transport, mitochondria, no gene assigned.
- Propionate (n-C3:0) [cytosol] <-> Propionate (n-C3:0) [mitochondria]. propanoate transport, mitochondria, no gene assigned.
- Propanoyl-CoA [cytosol] <-> Propanoyl-CoA [mitochondria]. propanoyl-CoA transport, mitochondria, no gene assigned.
- Sodium [cytosol] + L-Proline [cytosol] <-> Sodium [mitochondria] + L-Proline [mitochondria]. Proline/Na+ symporter, mitochondrial, encoded by CRv4_Au5.s2.g9042.t1 or CRv4_Au5.s6.g12862.t1.
- H+ [cytosol] + L-Proline [cytosol] <-> H+ [mitochondria] + L-Proline [mitochondria]. Proline/H+ symporter, mitochondrial, encoded by CRv4_Au5.s2.g9042.t1 or CRv4_Au5.s6.g12862.t1.
- H+ [cytosol] + Putrescine [cytosol] -> H+ [mitochondria] + Putrescine [mitochondria]. putrecine:proton symporter (irreversible), mitochondria, encoded by CRv4_Au5.s6.g13244.t1.
- Pyruvate [cytosol] <-> Pyruvate [mitochondria]. pyruvate transport by free diffusion, mitochondrial, no gene assigned.
- Selenite [cytosol] <-> Selenite [mitochondria]. Selenite transport via diffusion, mitochondria, no gene assigned.
- Sodium [cytosol] + L-Serine [cytosol] <-> Sodium [mitochondria] + L-Serine [mitochondria]. Neutral amino acid transporter (ser-L), mitochondrial, encoded by CRv4_Au5.s2.g9042.t1.
- H+ [cytosol] + L-Serine [cytosol] <-> H+ [mitochondria] + L-Serine [mitochondria]. Amino acid transporter (ser-L), mitochondrial, encoded by CRv4_Au5.s1.g1788.t1 or CRv4_Au5.s7.g14019.t1.
- Sodium [cytosol] + Sulfate [cytosol] <-> Sodium [mitochondria] + Sulfate [mitochondria]. Sulfate:Na+ symporter, mitochondrial, encoded by CRv4_Au5.s10.g542.t1 or CRv4_Au5.s10.g542.t2 or CRv4_Au5.s12.g3125.t1.
- H+ [cytosol] + Spermidine [cytosol] -> H+ [mitochondria] + Spermidine [mitochondria]. spermidine:proton symporter (irreversible), mitochondria, encoded by CRv4_Au5.s6.g13244.t1.
- H+ [mitochondria] + Spermidine [cytosol] <-> H+ [cytosol] + Spermidine [mitochondria]. spermidine:proton antiporter (reversible), mitochondria, encoded by CRv4_Au5.s11.g2503.t1.
- H+ [cytosol] + 5,6,7,8-Tetrahydrofolate [cytosol] <-> H+ [mitochondria] + 5,6,7,8-Tetrahydrofolate [mitochondria]. Tetrahydrofolate uptake carrier, mitochondria, encoded by CRv4_Au5.s1.g1126.t1.
- Sodium [cytosol] + L-Threonine [cytosol] <-> Sodium [mitochondria] + L-Threonine [mitochondria]. Neutral amino acid transporter (thr-L), mitochondrial, encoded by CRv4_Au5.s2.g9042.t1.
- H+ [cytosol] + L-Threonine [cytosol] <-> H+ [mitochondria] + L-Threonine [mitochondria]. Amino acid transporter (thr-L), mitochondrial, encoded by CRv4_Au5.s1.g1788.t1 or CRv4_Au5.s7.g14019.t1.
- ATP [cytosol] + H2O [cytosol] + Thiosulfate [cytosol] -> ADP [cytosol] + H+ [cytosol] + Phosphate [cytosol] + Thiosulfate [mitochondria]. Thiosulfate porter, mitochondria (EC 3.6.3.25), encoded by (CRv4_Au5.s6.g12536.t1 and CRv4_Au5.s7.g14404.t1) or (CRv4_Au5.s6.g12536.t1 and CRv4_Au5.s14.g5398.t1) or (CRv4_Au5.s6.g12536.t1 and CRv4_Au5.s6.g12873.t1).
- H+ [cytosol] + L-Tyrosine [cytosol] <-> H+ [mitochondria] + L-Tyrosine [mitochondria]. Tyrosine permease, mitochondrial, encoded by CRv4_Au5.s13.g4507.t1.
- UDP [cytosol] <-> UDP [mitochondria]. udp intracellular transport, mitochondria, no gene assigned.
- H+ [cytosol] + Urate [cytosol] <-> H+ [mitochondria] + Urate [mitochondria]. Urate permease, mitochondrial, encoded by CRv4_Au5.s10.g312.t1 or CRv4_Au5.s10.g313.t1 or CRv4_Au5.s10.g494.t1 or CRv4_Au5.s10.g498.t2.
- Sodium [cytosol] + Urea [cytosol] <-> Sodium [mitochondria] + Urea [mitochondria]. Urea active transporter, mitochondrial, encoded by CRv4_Au5.s17.g7115.t1 or CRv4_Au5.s8.g14669.t1 or CRv4_Au5.s8.g14670.t1.
- UTP [cytosol] <-> UTP [mitochondria]. utp transport, mitochondria, no gene assigned.
- H+ [cytosol] + L-Valine [cytosol] <-> H+ [mitochondria] + L-Valine [mitochondria]. Amino acid transporter (val-L), mitochondrial, encoded by CRv4_Au5.s1.g1788.t1 or CRv4_Au5.s7.g14019.t1.
- L-Arginine [cytosol] <-> L-Arginine [mitochondria]. arginine transport, mitochondria, no gene assigned.
- L-Arginine [mitochondria] + L-Ornithine [cytosol] <-> L-Arginine [cytosol] + L-Ornithine [mitochondria]. mitochondrial basic amino acid transporter, orn for arg-L, encoded by CRv4_Au5.s20.g8200.t1.
- 4-Aminobutanoate [cytosol] + L-Glutamate [mitochondria] -> 4-Aminobutanoate [mitochondria] + L-Glutamate [cytosol]. Glutamate:gamma-aminobutyrate antiporter, mitochondrial irreversible, encoded by CRv4_Au5.s6.g13244.t1.
- L-Glutamate [cytosol] + Sodium [cytosol] <-> L-Glutamate [mitochondria] + Sodium [mitochondria]. Glutamate:Na+ symporter, mitochondrial, encoded by CRv4_Au5.s10.g767.t1.
- L-Glutamate [cytosol] + H+ [cytosol] <-> L-Glutamate [mitochondria] + H+ [mitochondria]. Amino acid transporter (glu-L), mitochondrial, encoded by CRv4_Au5.s6.g12686.t1.

Genes: CRv4_Au5.s4.g11803.t1, CRv4_Au5.s1.g1126.t1, CRv4_Au5.s7.g14228.t1, CRv4_Au5.s12.g3233.t1, CRv4_Au5.s1.g2400.t1, CRv4_Au5.s16.g6506.t1, CRv4_Au5.s2.g9042.t1, CRv4_Au5.s1.g1788.t1, CRv4_Au5.s7.g14019.t1, CRv4_Au5.s2.g9288.t1, CRv4_Au5.s6.g13125.t1, CRv4_Au5.s13.g4507.t1, CRv4_Au5.s10.g767.t1, CRv4_Au5.s6.g12686.t1, CRv4_Au5.s6.g13541.t1, CRv4_Au5.s9.g15209.t1, CRv4_Au5.s9.g15368.t1, CRv4_Au5.s19.g8092.t1, CRv4_Au5.s1.g1213.t1, CRv4_Au5.s3.g11354.t1, CRv4_Au5.s7.g14150.t1, CRv4_Au5.s6.g13244.t1, CRv4_Au5.s12.g4049.t1, CRv4_Au5.s17.g7269.t1, CRv4_Au5.s17.g7007.t1, CRv4_Au5.s10.g33.t1, CRv4_Au5.s2.g9136.t1, CRv4_Au5.s16.g6479.t1, CRv4_Au5.s2.g9429.t1, CRv4_Au5.s16.g6362.t1, CRv4_Au5.s20.g8200.t1, CRv4_Au5.s3.g10596.t1, CRv4_Au5.s1.g2299.t1, CRv4_Au5.s12.g2868.t1, CRv4_Au5.s12.g2906.t1, CRv4_Au5.s2.g9693.t1, CRv4_Au5.s2.g9695.t1, CRv4_Au5.s26.g9996.t1, CRv4_Au5.s26.g9997.t1, CRv4_Au5.s16.g6787.t1, CRv4_Au5.s16.g6789.t1, CRv4_Au5.s2.g8307.t1, CRv4_Au5.s2.g9694.t1, CRv4_Au5.s6.g12862.t1, CRv4_Au5.s10.g542.t1, CRv4_Au5.s10.g542.t2, CRv4_Au5.s12.g3125.t1, CRv4_Au5.s11.g2503.t1, CRv4_Au5.s6.g12602.t1, CRv4_Au5.s6.g12536.t1, CRv4_Au5.s7.g14404.t1, CRv4_Au5.s14.g5398.t1, CRv4_Au5.s6.g12873.t1, CRv4_Au5.s10.g312.t1, CRv4_Au5.s10.g313.t1, CRv4_Au5.s10.g494.t1, CRv4_Au5.s10.g498.t2, CRv4_Au5.s17.g7115.t1, CRv4_Au5.s8.g14669.t1, CRv4_Au5.s8.g14670.t1